Phenylalanine, tyrosine and tryptophan biosynthesis in Helicobacter suis
Subsystem of 104628.50 (emmamglass/ProbioticsAndWomensHealth), a genome-scale metabolic model of Helicobacter suis. It holds 18 reactions and 18 genes.
The model file names no subsystems; reactions are grouped by the subsystem or pathway that their identifiers have in BiGG, VMH, KEGG or MetaCyc, so a group may be only a fragment of its pathway.
Identifiers like hhm:BN341_14000 are KEGG genes, often of other species, which seem to stand in for this genome's matching genes.

- Shikimate + NADP ⇌ 3-Dehydroshikimate + NADPH + H+ in the cytosol. Shikimate 5-Dehydrogenase (EC 1.1.1.25, 1.1.1.282), encoded by hhm:BN341_14000.
- 5-Dehydroquinate ⇌ H2O + 3-Dehydroshikimate in the cytosol. 3-DEHYDROQUINATE-DEHYDRATASE-RXN (EC 4.2.1.10), encoded by hhm:BN341_14630.
- Pretyrosine + Oxaloacetate ⇌ Prephenate + L-Aspartate in the cytosol. L-arogenate:2-oxoglutarate aminotransferase (EC 2.6.1.57, 2.6.1.78), encoded by mdv:C5Q96_00430.
- NAD + Prephenate → NADH + CO2 + p-hydroxyphenylpyruvate in the cytosol. Prephenate Dehydrogenase (EC 1.3.1.12), encoded by hbi:HBZC1_02750.
- H+ + Prephenate → H2O + CO2 + Phenylpyruvate in the cytosol. Prephenate Dehydratase (EC 4.2.1.51, 4.2.1.91), encoded by bsym:CIT39_14715.
- ATP + Shikimate ⇌ ADP + H+ + 3-phosphoshikimate in the cytosol. ATP:shikimate 3-phosphotransferase (EC 2.7.1.71), encoded by hfe:HFELIS_09730.
- Phosphoenolpyruvate + 3-phosphoshikimate → 5-O--1-Carboxyvinyl-3-phosphoshikimate + Phosphate in the cytosol. 3-Phosphoshikimate 1-Carboxyvinyltransferase (EC 2.5.1.19), encoded by hfe:HFELIS_09450.
- 5-O--1-Carboxyvinyl-3-phosphoshikimate → Phosphate + Chorismate in the cytosol. Chorismate Synthase (EC 4.2.3.5), encoded by hbi:HBZC1_05890.
- L-Glutamine + Chorismate → Pyruvate + L-Glutamate + Anthranilate + H+ in the cytosol. ANS (EC 4.1.3.27), encoded by hfe:HFELIS_08700 or hfe:HFELIS_08690.
- Anthranilate + PRPP → PPi + H+ + N-5-phosphoribosyl-anthranilate in the cytosol. ANPRT (EC 2.4.2.18), encoded by hfe:HFELIS_01950 or daa:AKL17_1428.
- N-5-phosphoribosyl-anthranilate ⇌ 1-(2-carboxyphenylamino)-1-deoxyribulose 5-phosphate in the cytosol. Pra Isomerase (EC 5.3.1.24), encoded by hfe:HFELIS_01960.
- 1-(2-carboxyphenylamino)-1-deoxyribulose 5-phosphate + H+ → Indoleglycerol phosphate + H2O + CO2 in the cytosol. 1-(2-Carboxyphenylamino)-1-deoxy-D-ribulose-5-phosphate (EC 4.1.1.48), encoded by hfe:HFELIS_01960 or hhm:BN341_12890.
- Indoleglycerol phosphate ⇌ indol + Glyceraldehyde3-phosphate in the cytosol. (1S,2R)-1-C-(Indol-3-Yl)Glycerol 3-Phosphate D-Glyceraldehyde-3-Phosphate-Lyase (EC 4.1.2.8, 4.2.1.20), encoded by hfe:HFELIS_01970 or hfe:HFELIS_02100.
- L-Serine + indol → L-Tryptophan + H2O in the cytosol. L-Serine hydro-lyase (adding indoleglycerol-phosphate) (EC 4.2.1.122, 4.2.1.20), encoded by hfe:HFELIS_01970 or hfe:HFELIS_02100.
- NH3 + Chorismate → H2O + Pyruvate + H+ + Anthranilate in the cytosol. Chorismate Pyruvate-Lyase (Amino-Accepting; Anthranilate-Forming) (EC 4.1.3.27), encoded by hfe:HFELIS_08700 or hfe:HFELIS_08690.
- H2O + Phosphoenolpyruvate + D-Erythrose4-phosphate → Phosphate + DAHP in the cytosol. Dahpsyn-Rxn.N (EC 2.5.1.54, 4.1.2.15), encoded by hbi:HBZC1_15750.
- DAHP → 5-Dehydroquinate + Phosphate in the cytosol. 3-Dehydroquinate-Synthase-Rxn.D (EC 4.2.3.4), encoded by hhm:BN341_10840.
- H+ + Pretyrosine → H2O + CO2 + L-Phenylalanine in the cytosol. L-Arogenate hydro-lyase (decarboxylating) (EC 4.2.1.51, 4.2.1.91), encoded by bsym:CIT39_14715.